Butanoate metabolism in Bacillus thuringiensis (strain BMB171)
Subsystem of Path2Models BMID000000141257, a genome-scale metabolic model of Bacillus thuringiensis (strain BMB171). It holds 32 reactions and 68 genes.
The model assigns no subsystems; reactions are grouped by the KEGG pathway of their KEGG reaction, so a group may be only a fragment of its pathway. Arrows are two-way because the pipeline did not curate directions.

reaction | equation | compartment | EC | gene rule | PMID
MNXR1863_i: (S)-3-Hydroxybutanoyl-CoA hydro-lyase | H2O + crotonoyl-CoA(4-) <-> (S)-3-hydroxybutanoyl-CoA(4-) | intracellular | 4.2.1.-, 4.2.1.116, 4.2.1.17, 4.2.1.55 | BMB171_C4170 or MetaCyc_GJBQ_887_MONOMER or MetaCyc_GJBQ_1269_MONOMER or MetaCyc_GJBQ_2176_MONOMER or MetaCyc_GJBQ_2361_MONOMER or MetaCyc_GJBQ_4289_MONOMER or MetaCyc_GJBQ_4757_MONOMER | -
MNXR2899_i: (S)-3-Hydroxybutanoyl-CoA:NAD+ oxidoreductase | H(+) + NADH(2-) + acetoacetyl-CoA(4-) <-> (S)-3-hydroxybutanoyl-CoA(4-) + NAD(+) | intracellular | 1.1.1.157, 1.1.1.211, 1.1.1.35 | BMB171_C4613 or BMB171_C4939 | -
MNXR5688_i: (S)-3-Hydroxybutanoyl-CoA:NADP+ oxidoreductase | H(+) + acetoacetyl-CoA(4-) + NADPH <-> (S)-3-hydroxybutanoyl-CoA(4-) + NADP(+) | intracellular | 1.1.1.157, 1.1.1.35 | BMB171_C4939 or BMB171_C4613 | -
MNXR4910_i: Succinate-semialdehyde:NADP+ oxidoreductase | 2 H(+) + succinate(2-) + NADPH <-> 4-oxobutanoate + H2O + NADP(+) | intracellular | 1.2.1.16, 1.2.1.79 | BMB171_C0302 or MetaCyc_GJBQ_372_MONOMER or MetaCyc_GJBQ_2132_MONOMER | -
MNXR11014_i: (R)-3-Hydroxybutanoyl-CoA:NADP+ oxidoreductase | H(+) + acetoacetyl-CoA(4-) + NADPH <-> (R)-3-hydroxybutanoyl-CoA(4-) + NADP(+) | intracellular | 1.1.1.36 | BMB171_C1160 | -
MNXR36007_i: R04254 | CoA + poly(3-hydroxybutyrate) <-> (R)-3-hydroxybutanoyl-CoA(4-) | intracellular | 2.3.1.- | BMB171_C1161 | -
MNXR154_i: (3R)-3-Hydroxybutanoyl-CoA hydro-lyase | H2O + crotonoyl-CoA(4-) <-> (R)-3-hydroxybutanoyl-CoA(4-) | intracellular | 1.1.1.36, 4.2.1.55 | MetaCyc_GJBQ_1269_MONOMER | -
MNXR5472_i: R03545 | H(+) + butanal + NADPH <-> butan-1-ol + NADP(+) | intracellular | 1.1.1.- | BMB171_C3393 | -
MNXR15352_i: R03544 | H(+) + NADH(2-) + butanal <-> butan-1-ol + NAD(+) | intracellular | 1.1.1.- | BMB171_C3393 or MetaCyc_GJBQ_3508_MONOMER | -
MNXR943_i: (R)-3-Hydroxybutanoate:NAD+ oxidoreductase | (R)-3-hydroxybutanoate + NAD(+) <-> H(+) + NADH(2-) + acetoacetate | intracellular | 1.1.1.30 | BMB171_C3694 or MetaCyc_GJBQ_3810_MONOMER | -
MNXR2984_i: (S)-3-hydroxy-3-methylglutaryl-CoA acetoacetate-lyase (acetyl-CoA-forming) | acetoacetate + acetyl-CoA(4-) <-> (3S)-3-hydroxy-3-methylglutaryl-CoA(5-) | intracellular | 4.1.3.4 | BMB171_C2245 or MetaCyc_GJBQ_2360_MONOMER | -
MNXR4909_i: Succinate-semialdehyde:NAD+ oxidoreductase | 2 H(+) + NADH(2-) + succinate(2-) <-> 4-oxobutanoate + H2O + NAD(+) | intracellular | 1.2.1.16, 1.2.1.24 | BMB171_C0302 | -
MNXR5687_i: butanal:NAD+ oxidoreductase (CoA-acylating) | H(+) + NADH(2-) + butanoyl-CoA <-> butanal + CoA + NAD(+) | intracellular | 1.2.1.10, 1.2.1.57 | BMB171_C4032 | -
MNXR5495_i: 4-Hydroxybutanoate:NAD+ oxidoreductase | H(+) + NADH(2-) + 4-oxobutanoate <-> 4-hydroxybutyrate + NAD(+) | intracellular | 1.1.1.61 | MetaCyc_GJBQ_4149_MONOMER | -
MNXR16028_i: acetyl-CoA: 4-hydroxybutanoate CoA transferase | acetyl-CoA(4-) + 4-hydroxybutyrate <-> 4-hydroxybutyryl-CoA(4-) + acetate | intracellular | 2.8.3.- | - | -
MNXR9004_i: 4-hydroxybutanoyl-CoA hydro-lyase | H2O + vinylacetyl-CoA(4-) <-> 4-hydroxybutyryl-CoA(4-) | intracellular | 4.2.1.120 | MetaCyc_GJBQ_2403_MONOMER | -
MNXR980_i: Butanoyl-CoA:acetate CoA-transferase | acetyl-CoA(4-) + butyrate <-> butanoyl-CoA + acetate | intracellular | 2.8.3.8 | BMB171_C2024 or MetaCyc_GJBQ_2137_MONOMER | -
MNXR5821_i: butanoyl-CoA:phosphate butanoyltransferase | CoA + butanoyl phosphate(2-) <-> butanoyl-CoA + phosphate | intracellular | 2.3.1.19 | BMB171_C3826 or MetaCyc_GJBQ_3942_MONOMER | -
MNXR2039_i: Butanoate:CoA ligase (AMP-forming) | diphosphate(3-) + AMP + butanoyl-CoA <-> CoA + ATP + butyrate | intracellular | 6.2.1.2, 6.2.1.30 | BMB171_C2024 | -
MNXR6040_i: ATP:butanoate 1-phosphotransferase | ATP + butyrate <-> butanoyl phosphate(2-) + ADP | intracellular | 2.7.2.7 | BMB171_C3824 or MetaCyc_GJBQ_3940_MONOMER | -
MNXR9231_i: butanoyl-CoA:NADP+ 2,3-oxidoreductase | H(+) + crotonoyl-CoA(4-) + NADPH <-> butanoyl-CoA + NADP(+) | intracellular | 1.3.1.86 | MetaCyc_GJBQ_2357_MONOMER or MetaCyc_GJBQ_2900_MONOMER or MetaCyc_GJBQ_5082_MONOMER or MetaCyc_GJBQ_5083_MONOMER | -
MNXR5668_i: (R,R)-Butane-2,3-diol:NAD+ oxidoreductase | H(+) + NADH(2-) + (R)-acetoin <-> (R,R)-butane-2,3-diol + NAD(+) | intracellular | 1.1.1.4 | MetaCyc_GJBQ_676_MONOMER | -
MNXR30569_i: 4-aminobutanoate:2-oxoglutarate aminotransferase | 4-oxobutanoate + L-glutamate <-> 4-aminobutanoate + 2-oxoglutarate | intracellular | 2.6.1.19 | BMB171_C0300 or MetaCyc_GJBQ_370_MONOMER | -
MNXR22781_i: 4-aminobutyrate transaminase (pyruvate dependent) | 4-oxobutanoate + L-alanine zwitterion <-> 4-aminobutanoate + pyruvate | intracellular | 2.6.1.-, 2.6.1.96 | BMB171_C0300 | -
MNXR392_i: pyruvate:pyruvate acetaldehydetransferase (decarboxylating) | H(+) + 2 pyruvate <-> CO(2) + 2-acetyllactate | intracellular | 2.2.1.6, 4.1.3.18 | BMB171_C0761 or BMB171_C1235 or BMB171_C1236 or BMB171_C1643 or BMB171_C1644 or BMB171_P0164 or MetaCyc_GJBQ_5401_MONOMER or MetaCyc_GJBQ_873_MONOMER or MetaCyc_GJBQ_1348_MONOMER or MetaCyc_GJBQ_1349_MONOMER or MetaCyc_GJBQ_1756_MONOMER or MetaCyc_GJBQ_1757_MONOMER | -
MNXR391_i: 2-Acetolactate carboxy-lyase | H(+) + 2-acetyllactate <-> CO(2) + (R)-acetoin | intracellular | 4.1.1.5 | BMB171_C0762 or MetaCyc_GJBQ_874_MONOMER | -
MNXR56605_i: pyruvate:ferredoxin 2-oxidoreductase (CoA-acetylating) | H(+) + CO(2) + reduced ferredoxin + acetyl-CoA(4-) <-> CoA + oxidized ferredoxin + pyruvate | intracellular | 1.2.7.-, 1.2.7.1 | BMB171_C0434 or BMB171_C2483 or BMB171_C2484 or BMB171_C2485 or BMB171_C2486 or BMB171_C3633 or BMB171_C3634 or BMB171_C3635 or BMB171_C3636 or BMB171_C3823 or MetaCyc_GJBQ_3558_MONOMER | -
MNXR4175_i: Acetyl-CoA:formate C-acetyltransferase | CoA + pyruvate <-> acetyl-CoA(4-) + formate | intracellular | 1.97.1.4, 2.3.1.54 | BMB171_C0434 or BMB171_C2483 or BMB171_C2484 or BMB171_C2485 or BMB171_C2486 or BMB171_C3633 or BMB171_C3634 or BMB171_C3635 or BMB171_C3636 or BMB171_C3823 or MetaCyc_GJBQ_504_MONOMER | -
MNXR341_i: Acetyl-CoA:acetyl-CoA C-acetyltransferase | CoA + acetoacetyl-CoA(4-) <-> 2 acetyl-CoA(4-) | intracellular | 2.3.1.16, 2.3.1.9 | BMB171_C3300 or BMB171_C3687 or BMB171_C4940 | -
MNXR35686_i: Succinate:ubiquinone oxidoreductase | succinate(2-) + Ubiquinone <-> Ubiquinol + fumarate(2-) | intracellular | 1.3.5.1 | BMB171_C4162 or BMB171_C4163 or BMB171_C4164 | -
MNXR3385_i: Maleate cis-trans-isomerase | fumarate(2-) <-> maleate(2-) | intracellular | 5.2.1.1 | - | -
MNXR6253_i: Vinylacetyl-CoA delta3-delta2-isomerase | crotonoyl-CoA(4-) <-> vinylacetyl-CoA(4-) | intracellular | 5.3.3.3 | - | -

Genes: BMB171_C4613, BMB171_C4939, BMB171_C4170, MetaCyc_GJBQ_887_MONOMER, MetaCyc_GJBQ_1269_MONOMER, MetaCyc_GJBQ_2176_MONOMER, MetaCyc_GJBQ_2361_MONOMER, MetaCyc_GJBQ_4289_MONOMER, MetaCyc_GJBQ_4757_MONOMER, BMB171_C3300, BMB171_C3687, BMB171_C4940, BMB171_C2245, MetaCyc_GJBQ_2360_MONOMER, BMB171_C3694, MetaCyc_GJBQ_3810_MONOMER, BMB171_C0302, MetaCyc_GJBQ_372_MONOMER, MetaCyc_GJBQ_2132_MONOMER, BMB171_C0300, MetaCyc_GJBQ_370_MONOMER, BMB171_C0761, BMB171_C1235, BMB171_C1236, BMB171_C1643, BMB171_C1644, BMB171_P0164, MetaCyc_GJBQ_5401_MONOMER, MetaCyc_GJBQ_873_MONOMER, MetaCyc_GJBQ_1348_MONOMER, MetaCyc_GJBQ_1349_MONOMER, MetaCyc_GJBQ_1756_MONOMER, MetaCyc_GJBQ_1757_MONOMER, BMB171_C0434, BMB171_C2483, BMB171_C2484, BMB171_C2485, BMB171_C2486, BMB171_C3633, BMB171_C3634, BMB171_C3635, BMB171_C3636, BMB171_C3823, MetaCyc_GJBQ_504_MONOMER, BMB171_C1160, BMB171_C1161, BMB171_C3826, MetaCyc_GJBQ_3942_MONOMER, BMB171_C4032, BMB171_C3393, MetaCyc_GJBQ_3508_MONOMER, BMB171_C2024, MetaCyc_GJBQ_2137_MONOMER, BMB171_C3824, MetaCyc_GJBQ_3940_MONOMER, BMB171_C0762, MetaCyc_GJBQ_874_MONOMER, MetaCyc_GJBQ_3558_MONOMER, BMB171_C4162, BMB171_C4163, BMB171_C4164, MetaCyc_GJBQ_2403_MONOMER, MetaCyc_GJBQ_4149_MONOMER, MetaCyc_GJBQ_2357_MONOMER, MetaCyc_GJBQ_2900_MONOMER, MetaCyc_GJBQ_5082_MONOMER, MetaCyc_GJBQ_5083_MONOMER, MetaCyc_GJBQ_676_MONOMER